Phosphatidylethanolamine Biosynthesis PE(20:3(8Z,11Z,14Z)/18:4(6Z,9Z,12Z,15Z)) (PW133165)

Organism: Mus musculus
Category: Metabolic
Propagated by homology from PW016402

Description
Phosphatidylethanolamines (PE) are a class of phospholipids that incorporate a phosphoric acid headgroup into a diacylglycerol backbone. They are the second most abundant phospholipid in eukaryotic cell membranes, and contrary to phosphatidylcholine, it is concentrated with phosphatidylserine in the cell membrane's inner leaflet. In Homo sapiens, there exist two phosphatidylethanolamine biosynthesis pathways. In the visualization, all enzymes that are dark green in colour are membrane-localized. The first pathway synthesizes phosphatidylethanolamine from ethanolamine via the Kennedy pathway. First, the cytosol-localized enzyme choline/ethanolamine kinase catalyzes the conversion of choline into phosphocholine. Second, choline-phosphate cytidylyltransferase, localized to the endoplasmic reticulum membrane, catalyzes the conversion of phosphocholine to CDP-choline. Last, choline/ethanolaminephosphotransferase catalyzes phosphatidylcholine biosynthesis from CDP-choline. It requires either magnesium or manganese ions as cofactors. Phosphatidylethanolamine is also synthesized from phosphatidylserine at the mitochondrial inner membrane by phosphatidylserine decarboxylase. Phosphatidylserine, itself, is synthesized using a base-exchange reaction with phosphatidylcholine. This reaction is catalyzed by phosphatidylserine synthase which is located in the endoplasmic reticulum membrane.

Reactions among these elements
1. Ethanolamine + Adenosine triphosphate => O-Phosphoethanolamine + Adenosine diphosphate + Hydrogen Ion; catalyst: Choline/ethanolamine kinase (Chka)
2. Cytidine triphosphate + O-Phosphoethanolamine => Pyrophosphate + CDP-ethanolamine; catalyst: Ethanolamine-phosphate cytidylyltransferase (Pcyt2)
3. CDP-ethanolamine + DG(20:3(8Z,11Z,14Z)/18:4(6Z,9Z,12Z,15Z)/0:0) => Cytidine monophosphate + PE(20:3(8Z,11Z,14Z)/18:4(6Z,9Z,12Z,15Z)); catalyst: Choline/ethanolaminephosphotransferase
4. PC(20:3(8Z,11Z,14Z)/18:4(6Z,9Z,12Z,15Z)) + L-Serine => Choline + PS(20:3(8Z,11Z,14Z)/18:4(6Z,9Z,12Z,15Z)); catalyst: Phosphatidylserine synthase
5. PS(20:3(8Z,11Z,14Z)/18:4(6Z,9Z,12Z,15Z)) => PE(20:3(8Z,11Z,14Z)/18:4(6Z,9Z,12Z,15Z)) + Carbon dioxide; catalyst: Phosphatidylserine decarboxylase

Proteins
Ethanolamine-phosphate cytidylyltransferase (Pcyt2, Q922E4)

Metabolites
Adenosine diphosphate; Adenosine triphosphate; Carbon dioxide; CDP-ethanolamine; Choline; Cytidine monophosphate; Cytidine triphosphate; DG(20:3(8Z,11Z,14Z)/18:4(6Z,9Z,12Z,15Z)/0:0); Ethanolamine; Hydrogen Ion; L-Serine; O-Phosphoethanolamine; PC(20:3(8Z,11Z,14Z)/18:4(6Z,9Z,12Z,15Z)); PE(20:3(8Z,11Z,14Z)/18:4(6Z,9Z,12Z,15Z)); Phosphatidylcholine; PS(20:3(8Z,11Z,14Z)/18:4(6Z,9Z,12Z,15Z)); Pyrophosphate